One subsystem of Path2Models BMID000000141062, a genome-scale metabolic model of Klebsiella pneumoniae subsp. pneumoniae (strain HS11286): 5 reactions and 3 genes.
The model assigns no subsystems; reactions are grouped by the KEGG pathway of their KEGG reaction, so a group may be only a fragment of its pathway. Arrows are two-way because the pipeline did not curate directions.

1. R07899, EC 2.3.1.16
   CoA + OPC4-3-ketoacyl-CoA <=> acetyl-CoA(4-) + jasmonoyl-CoA  (intracellular)
   Genes: KPHS_01850 or KPHS_37930

2. R07895, EC 2.3.1.16
   CoA + OPC6-3-ketoacyl-CoA <=> acetyl-CoA(4-) + OPC4-CoA  (intracellular)
   Genes: KPHS_01850 or KPHS_37930

3. R07891, EC 2.3.1.16
   CoA + OPC8-3-ketoacyl-CoA <=> acetyl-CoA(4-) + OPC6-CoA  (intracellular)
   Genes: KPHS_01850 or KPHS_37930

4. R07859, EC 3.1.1.4
   alpha-linolenate + 1-acylglycerophosphocholine <=> a 1,2-diacyl-sn-glycero-3-phosphocholine + H2O  (intracellular)
   Genes: KPHS_01620

5. R07860, EC 3.1.1.32
   2-acylglycerophosphocholine + alpha-linolenate <=> a 1,2-diacyl-sn-glycero-3-phosphocholine + H2O  (intracellular)
   Genes: KPHS_01620

Genes: KPHS_01850, KPHS_37930, KPHS_01620

Subsystem: alpha-Linolenic acid metabolism